superpathway of 5-aminoimidazole ribonucleotide biosynthesis in Alistipes putredinis DSM 17216
Subsystem of Generated by homology with MetaCyc database (JunGeng/Microbiota-D3), a genome-scale metabolic model of Alistipes putredinis DSM 17216. It holds 3 reactions and 3 genes.

- 5-phospho-beta-D-ribosylamine + ATP + glycine → N1-(5-phospho-beta-D-ribosyl)glycinamide + ADP + H+ + phosphate in the system. phosphoribosylaminemdashglycine ligase;phosphoribosylglycinamidine synthetase;phosphoribosylglycinamide ligase (EC 6.3.4.13), encoded by purD. Rhea 17453; KEGG R04144.
- 2-(formamido)-N1-(5-phospho-beta-D-ribosyl)acetamidine + ATP → 5-amino-1-(5-phospho-beta-D-ribosyl)imidazole + ADP + H+ + phosphate in the system. phosphoribosylformylglycinamidine cyclo-ligase;phosphoribosylformylglycinamide cyclo-ligase;phosphoribosylaminoimidazole synthetase (EC 6.3.3.1), encoded by purM. Rhea 23033; KEGG R04208.
- 5-phospho-beta-D-ribosylamine + L-glutamate + diphosphate ⇌ L-glutamine + 5-phospho-alpha-D-ribose 1-diphosphate + H2O in the system. amidophosphoribosyltransferase;phosphoribosylpyrophosphate amidotransferase (EC 2.4.2.14), encoded by WP_040293901.1. Rhea 14908; KEGG R01072.

Genes: purD, purM, WP_040293901.1